# De Novo Triacylglycerol Biosynthesis TG(22:1(13Z)/22:1(13Z)/22:2(13Z,16Z)) (SMP0068285, PW069295)

Organism: Mus musculus
Category: Metabolic

## Steps
1. NADH + Dihydroxyacetone phosphate + Hydrogen Ion => NAD + Glycerol 3-phosphate; catalysed by Glycerol-3-phosphate dehydrogenase [NAD(+)], cytoplasmic (Gpd1)
2. Glycerol 3-phosphate + Erucoyl-CoA => Coenzyme A + LPA(22:1(13Z)/0:0); catalysed by Glycerol-3-phosphate acyltransferase 1, mitochondrial (Gpam)
3. Transport: LPA(22:1(13Z)/0:0) [Mitochondrial Outer Membrane] => LPA(22:1(13Z)/0:0) [Endoplasmic Reticulum Membrane]
4. LPA(22:1(13Z)/0:0) + Erucoyl-CoA => Coenzyme A + PA(22:1(13Z)/22:1(13Z)); catalysed by 1-acyl-sn-glycerol-3-phosphate acyltransferase beta (Agpat2)
5. Water + PA(22:1(13Z)/22:1(13Z)) => DG(22:1(13Z)/22:1(13Z)/0:0) + Phosphate; catalysed by Phosphatidate phosphatase LPIN1 (Lpin1)
6. DG(22:1(13Z)/22:1(13Z)/0:0) + Docosadienoyl-CoA => Coenzyme A + TG(22:1(13Z)/22:1(13Z)/22:2(13Z,16Z)); catalysed by Diacylglycerol O-acyltransferase 1 (Dgat1)

## Linked pathways
Glycolysis via Dihydroxyacetone phosphate

## Proteins
Diacylglycerol O-acyltransferase 1 (Dgat1, Q9Z2A7); Glycerol-3-phosphate acyltransferase 1, mitochondrial (Gpam, Q61586); Phosphatidate phosphatase LPIN1 (Lpin1, Q91ZP3); 1-acyl-sn-glycerol-3-phosphate acyltransferase beta (Agpat2, Q8K3K7); Glycerol-3-phosphate dehydrogenase [NAD(+)], cytoplasmic (Gpd1, P13707)

## Metabolites
Coenzyme A; DG(22:1(13Z)/22:1(13Z)/0:0); Dihydroxyacetone phosphate; Docosadienoyl-CoA; Erucoyl-CoA; Glycerol 3-phosphate; Hydrogen Ion; LPA(22:1(13Z)/0:0); NAD; NADH; PA(22:1(13Z)/22:1(13Z)); Phosphate; TG(22:1(13Z)/22:1(13Z)/22:2(13Z,16Z)); Water

## Summary
A triglyceride (TG, triacylglycerol, TAG, or triacylglyceride) is an ester derived from glycerol and three fatty acids. Triglycerides are the main constituents of body fat in humans and other animals, as well as vegetable fat. They are also present in the blood to enable the bidirectional transference of adipose fat and blood glucose from the liver, and are a major component of human skin oils (Wikipedia). De novo biosynthesis of triglycerides is also known as the phosphatidic acid pathway, and it is mainly associated with the liver and adipose tissue. All membrane-localized enzymes are coloured dark green in the image. First, dihydroxyacetone phosphate (or glycerone phosphate) from glycolysis is used by the cytosolic enzyme glycerol-3-phosphate dehydrogenase [NAD(+)] to synthesize sn-glycerol 3-phosphate. Second, the mitochondrial outer membrane enzyme glycerol-3-phosphate acyltransferase esterifies an acyl-group to the sn-1 position of sn-glycerol 3-phosphate to form 1-acyl-sn-glycerol 3-phosphate (lysophosphatidic acid or LPA). The next three steps are localized to the endoplasmic reticulum membrane. The enzyme 1-acyl-sn-glycerol-3-phosphate acyltransferase converts LPA into phosphatidic acid (1,2-diacyl-sn-glycerol 3-phosphate) by esterifying an acyl-group to the sn-2 position of the glycerol backbone. Next, magnesium-dependent phosphatidate phosphatase catalyzes the conversion of phosphatidic acid into diacylglycerol. Last, the enzyme diacylglycerol O-acyltransferase synthesizes triacylglycerol from diacylglycerol and a fatty acyl-CoA.